Aliivibrio_sp_A16_bc60_testmultiplegenomes (TheMEMOLab/SalmonMicrobialGenomeAtlas_SMGA): Fatty acid elongation
Organism: an organism or community that the file does not name
19 reactions and 7 genes.
The model file names no subsystems; reactions are grouped by the subsystem or pathway that their identifiers have in BiGG, VMH, KEGG or MetaCyc, so a group may be only a fragment of its pathway.

1. butanoyl CoA acetyl CoA C butanoyltransferase (R_rxn00874), EC 2.3.1.16, 2.3.1.9
   Acetyl-CoA + Butanoyl-CoA <-> CoA + 3-Oxohexanoyl-CoA  (cytosol)
   Genes: Aliivibrio_sp._A16_bc60__testmultiplegenomes.RAST.CDS.2590 or Aliivibrio_sp._A16_bc60__testmultiplegenomes.RAST.CDS.638

2. S hydroxyhexanoyl CoA NAD plus oxidoreductase (R_rxn03249), EC 1.1.1.211, 1.1.1.35
   NAD+ + (S)-3-Hydroxyhexanoyl-CoA <-> H+ + NADH + 3-Oxohexanoyl-CoA  (cytosol)
   Genes: (Aliivibrio_sp._A16_bc60__testmultiplegenomes.RAST.CDS.639 or Aliivibrio_sp._A16_bc60__testmultiplegenomes.RAST.CDS.2589) or Aliivibrio_sp._A16_bc60__testmultiplegenomes.RAST.CDS.2780

3. Palmitoyl CoA hydrolase (R_rxn00943), EC 3.1.2.2, 3.1.2.22
   H2O + Palmitoyl-CoA (n-C16:0CoA) -> H+ + CoA + Hexadecanoate (n-C16:0)  (cytosol)
   Genes: Aliivibrio_sp._A16_bc60__testmultiplegenomes.RAST.CDS.2299

4. Octanoyl CoA acetyl CoA C acyltransferase (R_rxn02680), EC 2.3.1.16
   Acetyl-CoA + Octanoyl-CoA (n-C8:0CoA) <-> CoA + 3-Oxodecanoyl-CoA  (cytosol)
   Genes: (Aliivibrio_sp._A16_bc60__testmultiplegenomes.RAST.CDS.638 or Aliivibrio_sp._A16_bc60__testmultiplegenomes.RAST.CDS.2590) or (Aliivibrio_sp._A16_bc60__testmultiplegenomes.RAST.CDS.2590 or Aliivibrio_sp._A16_bc60__testmultiplegenomes.RAST.CDS.638)

5. S hydroxydecanoyl CoA NAD plus oxidoreductase (R_rxn03244), EC 1.1.1.211, 1.1.1.35
   NAD+ + (S)-3-Hydroxydecanoyl-CoA <-> H+ + NADH + 3-Oxodecanoyl-CoA  (cytosol)
   Genes: Aliivibrio_sp._A16_bc60__testmultiplegenomes.RAST.CDS.2780

6. myristoyl CoA acetylCoA C myristoyltransferase (R_rxn02804), EC 2.3.1.155, 2.3.1.16
   Acetyl-CoA + Tetradecanoyl-CoA (n-C14:0CoA) <-> CoA + 3-Oxohexadecanoyl-CoA  (cytosol)
   Genes: Aliivibrio_sp._A16_bc60__testmultiplegenomes.RAST.CDS.638 or Aliivibrio_sp._A16_bc60__testmultiplegenomes.RAST.CDS.2590

7. S 3 Hydroxyhexadecanoyl CoA NAD plus oxidoreductase (R_rxn03239), EC 1.1.1.211, 1.1.1.35
   NAD+ + (S)-3-Hydroxyhexadecanoyl-CoA <-> H+ + NADH + 3-Oxohexadecanoyl-CoA  (cytosol)
   Genes: Aliivibrio_sp._A16_bc60__testmultiplegenomes.RAST.CDS.2780

8. S 3 Hydroxydodecanoyl CoA hydro lyase (R_rxn02911), EC 4.2.1.17, 4.2.1.74
   (S)-3-Hydroxydodecanoyl-CoA <-> H2O + Trans-Dodec-2-enoyl-CoA  (cytosol)
   Genes: Aliivibrio_sp._A16_bc60__testmultiplegenomes.RAST.CDS.2445 or Aliivibrio_sp._A16_bc60__testmultiplegenomes.RAST.CDS.2589 or Aliivibrio_sp._A16_bc60__testmultiplegenomes.RAST.CDS.639

9. S 3 Hydroxyhexadecanoyl CoA hydro lyase (R_rxn03240), EC 4.2.1.17, 4.2.1.74
   (S)-3-Hydroxyhexadecanoyl-CoA <-> H2O + Trans-Hexadec-2-enoyl-CoA  (cytosol)
   Genes: Aliivibrio_sp._A16_bc60__testmultiplegenomes.RAST.CDS.639 or Aliivibrio_sp._A16_bc60__testmultiplegenomes.RAST.CDS.2445 or Aliivibrio_sp._A16_bc60__testmultiplegenomes.RAST.CDS.2589

10. S 3 Hydroxytetradecanoyl CoA hydro lyase (R_rxn03241), EC 4.2.1.17, 4.2.1.74
   (S)-3-Hydroxytetradecanoyl-CoA <-> H2O + Trans-Tetradec-2-enoyl-CoA  (cytosol)
   Genes: Aliivibrio_sp._A16_bc60__testmultiplegenomes.RAST.CDS.2445 or Aliivibrio_sp._A16_bc60__testmultiplegenomes.RAST.CDS.2589 or Aliivibrio_sp._A16_bc60__testmultiplegenomes.RAST.CDS.639

11. S 3 hydroxydodecanoyl CoA NAD plus oxidoreductase (R_rxn03242), EC 1.1.1.211, 1.1.1.35
   NAD+ + (S)-3-Hydroxydodecanoyl-CoA <-> H+ + NADH + 3-Oxododecanoyl-CoA  (cytosol)
   Genes: Aliivibrio_sp._A16_bc60__testmultiplegenomes.RAST.CDS.2780

12. Decanoyl CoA acetyl CoA C acyltransferase (R_rxn03243), EC 2.3.1.16
   Acetyl-CoA + Decanoyl-CoA (n-C10:0CoA) <-> CoA + 3-Oxododecanoyl-CoA  (cytosol)
   Genes: (Aliivibrio_sp._A16_bc60__testmultiplegenomes.RAST.CDS.638 or Aliivibrio_sp._A16_bc60__testmultiplegenomes.RAST.CDS.2590) or (Aliivibrio_sp._A16_bc60__testmultiplegenomes.RAST.CDS.638 or Aliivibrio_sp._A16_bc60__testmultiplegenomes.RAST.CDS.2590)

13. S Hydroxydecanoyl CoA hydro lyase (R_rxn03245), EC 4.2.1.17, 4.2.1.74
   (S)-3-Hydroxydecanoyl-CoA <-> H2O + Trans-Dec-2-enoyl-CoA  (cytosol)
   Genes: Aliivibrio_sp._A16_bc60__testmultiplegenomes.RAST.CDS.2589 or Aliivibrio_sp._A16_bc60__testmultiplegenomes.RAST.CDS.2445 or Aliivibrio_sp._A16_bc60__testmultiplegenomes.RAST.CDS.639

14. S hydroxyoctanoyl CoA NAD plus oxidoreductase (R_rxn03246), EC 1.1.1.211, 1.1.1.35
   NAD+ + (S)-3-Hydroxyoctanoyl-CoA <-> H+ + NADH + 3-Oxooctanoyl-CoA  (cytosol)
   Genes: Aliivibrio_sp._A16_bc60__testmultiplegenomes.RAST.CDS.2780

15. Hexanoyl CoA acetyl CoA C acyltransferase (R_rxn03248), EC 2.3.1.16
   Acetyl-CoA + Hexanoyl-CoA (n-C6:0CoA) <-> CoA + 3-Oxooctanoyl-CoA  (cytosol)
   Genes: Aliivibrio_sp._A16_bc60__testmultiplegenomes.RAST.CDS.2590 or Aliivibrio_sp._A16_bc60__testmultiplegenomes.RAST.CDS.638

16. S Hydroxyoctanoyl CoA hydro lyase (R_rxn03247), EC 4.2.1.17, 4.2.1.74
   (S)-3-Hydroxyoctanoyl-CoA <-> H2O + Trans-Oct-2-enoyl-CoA  (cytosol)
   Genes: Aliivibrio_sp._A16_bc60__testmultiplegenomes.RAST.CDS.2445 or Aliivibrio_sp._A16_bc60__testmultiplegenomes.RAST.CDS.2589 or Aliivibrio_sp._A16_bc60__testmultiplegenomes.RAST.CDS.639

17. S Hydroxyhexanoyl CoA hydro lyase (R_rxn03250), EC 4.2.1.-, 4.2.1.17, 4.2.1.74
   (S)-3-Hydroxyhexanoyl-CoA <-> H2O + Trans-Hex-2-enoyl-CoA  (cytosol)
   Genes: Aliivibrio_sp._A16_bc60__testmultiplegenomes.RAST.CDS.2589 or Aliivibrio_sp._A16_bc60__testmultiplegenomes.RAST.CDS.2445 or Aliivibrio_sp._A16_bc60__testmultiplegenomes.RAST.CDS.639

18. Lauroyl CoA acetyl CoA C acyltransferase (R_rxn06510), EC 2.3.1.16
   Acetyl-CoA + Dodecanoyl-CoA (n-C12:0CoA) <-> CoA + 3-Oxotetradecanoyl-CoA  (cytosol)
   Genes: (Aliivibrio_sp._A16_bc60__testmultiplegenomes.RAST.CDS.638 or Aliivibrio_sp._A16_bc60__testmultiplegenomes.RAST.CDS.2590) or (Aliivibrio_sp._A16_bc60__testmultiplegenomes.RAST.CDS.2590 or Aliivibrio_sp._A16_bc60__testmultiplegenomes.RAST.CDS.638)

19. S 3 Hydroxytetradecanoyl CoA NAD plus oxidoreductase (R_rxn06777), EC 1.1.1.211, 1.1.1.35
   NAD+ + (S)-3-Hydroxytetradecanoyl-CoA <-> H+ + NADH + 3-Oxotetradecanoyl-CoA  (cytosol)
   Genes: Aliivibrio_sp._A16_bc60__testmultiplegenomes.RAST.CDS.2780